Cationic antimicrobial peptide (CAMP) resistance - Burkholderia sp. HB1
KEGG pathway buq01503
Organism: Burkholderia sp. HB1 (Prokaryotes > Bacteria > Betaproteobacteria > Burkholderia)
Projected from a reference pathway through KEGG orthologs, so not all of it need apply to this organism.
Class: Human Diseases > Drug resistance: antimicrobial

Interactions and regulation (reference wiring, genes placed by orthology):
- Key: -> activation, -| inhibition, => induced expression, =| repressed expression, --- binding, -+- dissociation, ..> indirect effect, -/- lost interaction, ... state change.
- AC233_04980 [acrA] group (AC233_04980 [acrA], AC233_14790 [acrA], AC233_21220 [acrA], AC233_23495 [acrA], AC233_31880 [acrA]) --- AC233_04985 [acrB] group (AC233_04985 [acrB], AC233_14785 [acrB], AC233_21215 [acrB], AC233_23500 [acrB], AC233_31885 [acrB])
- AC233_09840 [lpxA] -> KDO2-lipid A

Genes:
- AC233_07350: UDP-4-amino-4-deoxy-L-arabinose-oxoglutarate aminotransferase [K10012; EC 2.4.2.53]
- AC233_07335: chitin deacetylase [K13014; EC 3.5.1.-]
- AC233_14575: N-acetylmuramoyl-L-alanine amidase [K01448; EC 3.5.1.28]
- AC233_13040: serine peptidase [K04771; EC 3.4.21.107]
- AC233_14825: peptidase [K04771; EC 3.4.21.107]
- AC233_01205: DSBA oxidoreductase [K03673; EC 1.8.4.15]
- AC233_11390: peptidylprolyl isomerase [K03767; EC 5.2.1.8]
- AC233_04980: RND transporter MFP subunit [K03585]
- AC233_14790: hemolysin D [K03585]
- AC233_21220: hemolysin D [K03585]
- AC233_23495: RND transporter MFP subunit [K03585]
- AC233_31880: hemolysin D [K03585]
- AC233_04985: RND transporter [K18138]
- AC233_14785: multidrug transporter [K18138]
- AC233_21215: RND transporter [K18138]
- AC233_23500: RND transporter [K18138]
- AC233_31885: multidrug transporter [K18138]
- AC233_09840: UDP-N-acetylglucosamine acyltransferase [K00677; EC 2.3.1.129]
- AC233_08685: membrane protein [K14205; EC 2.3.2.3]
